One subsystem of . (ModelSEED/MicrobiomeNotebooks), a genome-scale metabolic model of [Clostridium] scindens ATCC 35704: 7 reactions and 2 genes.
The model file names no subsystems; reactions are grouped by the subsystem or pathway that their identifiers have in BiGG, VMH, KEGG or MetaCyc, so a group may be only a fragment of its pathway.

1. sn-Glycero-3-phosphocholine glycerophosphohydrolase, EC 3.1.4.2, 3.1.4.46
   H2O + Glycerophosphocholine → H+ + Glycerol-3-phosphate + Choline  (cytosol)
   Genes: AHPNMI_14830

2. sn-Glycerol-3-phosphate:NADP+ 2-oxidoreductase, EC 1.1.1.94
   NADP + Glycerol-3-phosphate ⇌ NADPH + H+ + Glycerone-phosphate  (cytosol)
   Genes: AHPNMI_08230

3. sn-Glycerol-3-phosphate:NAD+ 2-oxidoreductase, EC 1.1.1.8, 1.1.1.94
   NAD + Glycerol-3-phosphate ⇌ NADH + H+ + Glycerone-phosphate  (cytosol)
   Genes: AHPNMI_08230

4. sn-Glycero-3-phosphoethanolamine glycerophosphohydrolase, EC 3.1.4.2, 3.1.4.46
   H2O + Glycerophosphoethanolamine → H+ + Glycerol-3-phosphate + Aminoethanol  (cytosol)
   Genes: AHPNMI_14830

5. CTP:2,3-bis-O-(geranylgeranyl)-sn-glycerol-1-phosphatecytidylyltransferase, EC 2.7.7.67
   2,3-Bis-O-(geranylgeranyl)glycerol 1-phosphate + CTP → PPi + CDP-2,3-bis-O-(geranylgeranyl)-sn-glycerol  (cytosol)

6. CDP-2,3-bis-O-(geranylgeranyl)-sn-glycerol:L-serine 2,3-bis-O-(geranylgeranyl)-sn-glycerol phosphotransferase, EC 2.7.8.38
   CDP-2,3-bis-O-(geranylgeranyl)-sn-glycerol + L-Serine → CMP + H+ + (2S,8S,12E,16E,20E)-2-azaniumyl-13,17,21,25-tetramethyl-5-oxido-8-{[(2E,6E,10E)-3,7,11,15-tetramethylhexadeca-2,6,10,14-tetraen-1-yl]oxy}-4,6,10-trioxa-5-phosphahexacosa-12,16,20,24-tetraen-1-oate 5-oxide  (cytosol)

7. 2,3-bis-(O-phytany)l-sn-glycerol 1-phosphate:NAD+ oxidoreductase, EC 1.3.1.101
   8 NADH + 8 H+ + 2,3-Bis-O-(geranylgeranyl)glycerol 1-phosphate → 8 NAD + (2S)-2,3-bis{[(3R,7R,11R)-3,7,11,15-tetramethylhexadecyl]oxy}propyl phosphate  (cytosol)

Subsystem: Glycerophospholipid metabolism